One subsystem of AGORA2 Neisseria sicca ATCC 29256, a genome-scale metabolic model of Neisseria sicca ATCC 29256, version 2.01: 122 reactions and 103 genes.
Reactions are grouped by the subsystem they have in other AGORA2 strains.

1. Demand for ATP, Cytosolic
   ATP + H2O → ADP + H+ + phosphate  (cytoplasm)

2. DNA replication
   → DNA replication  (cytoplasm)
   Genes: NEISICOT_RS10660 and NEISICOT_RS12135 and unknown gene and NEISICOT_RS05935 and NEISICOT_RS10350 and NEISICOT_RS11165 and unknown gene and NEISICOT_RS00285 and NEISICOT_RS06055 and NEISICOT_RS03860 and unknown gene and NEISICOT_RS06995 and NEISICOT_RS09830 and NEISICOT_RS04555 and (NEISICOT_RS05930 or NEISICOT_RS02525) and unknown gene and (NEISICOT_RS08725 or NEISICOT_RS03030) and NEISICOT_RS00765 and NEISICOT_RS02030 and unknown genes and NEISICOT_RS05425 and NEISICOT_RS02765

3. Protein biosynthesis
   → Protein biosynthesis  (cytoplasm)
   Genes: NEISICOT_RS05360 and NEISICOT_RS13115 and NEISICOT_RS08940 and NEISICOT_RS04525 and (NEISICOT_RS08390 or NEISICOT_RS10395) and NEISICOT_RS09010 and NEISICOT_RS05925 and NEISICOT_RS08920 and unknown gene and NEISICOT_RS08945 and NEISICOT_RS08955 and NEISICOT_RS05760 and NEISICOT_RS02390 and NEISICOT_RS03875 and NEISICOT_RS08915 and NEISICOT_RS10870 and NEISICOT_RS10040 and NEISICOT_RS09005 and NEISICOT_RS02790 and NEISICOT_RS10265 and unknown gene and NEISICOT_RS08970 and NEISICOT_RS08930 and NEISICOT_RS05320 and NEISICOT_RS08965 and NEISICOT_RS04535 and NEISICOT_RS08890 and NEISICOT_RS08950 and NEISICOT_RS10865 and NEISICOT_RS08895 and NEISICOT_RS08900 and NEISICOT_RS06590 and NEISICOT_RS05800 and NEISICOT_RS04540 and NEISICOT_RS05390 and NEISICOT_RS08880 and NEISICOT_RS08980 and NEISICOT_RS04045 and NEISICOT_RS03785 and NEISICOT_RS10930 and NEISICOT_RS08985 and NEISICOT_RS03790 and (NEISICOT_RS10030 or NEISICOT_RS12200) and NEISICOT_RS03870 and NEISICOT_RS10280 and (NEISICOT_RS14940 or NEISICOT_RS12205) and NEISICOT_RS05370 and NEISICOT_RS10285 and NEISICOT_RS12030 and NEISICOT_RS05565 and NEISICOT_RS03505 and NEISICOT_RS00670 and NEISICOT_RS12050 and NEISICOT_RS09000 and NEISICOT_RS05780 and NEISICOT_RS12940 and unknown gene and NEISICOT_RS10260 and NEISICOT_RS08975 and NEISICOT_RS08925 and NEISICOT_RS11155 and unknown gene and NEISICOT_RS06575 and NEISICOT_RS11205 and NEISICOT_RS01475 and NEISICOT_RS10210 and NEISICOT_RS10110 and NEISICOT_RS08990 and NEISICOT_RS08230 and NEISICOT_RS02350 and NEISICOT_RS10700 and NEISICOT_RS08935 and NEISICOT_RS08995 and NEISICOT_RS05815 and unknown gene and NEISICOT_RS02355 and NEISICOT_RS05365

4. RNA transcription
   → RNA transcription  (cytoplasm)
   Genes: NEISICOT_RS10275 and unknown gene and NEISICOT_RS05430 and NEISICOT_RS08885 and NEISICOT_RS03350 and unknown gene and NEISICOT_RS05920 and NEISICOT_RS10270 and unknown genes and NEISICOT_RS06785 and NEISICOT_RS05805 and NEISICOT_RS05970

Boundary reactions, cytoplasm, leaves the system: 4-Hydroxy-benzyl alcohol; 5-deoxyribose; 5-Methylthio-D-ribose; 5-Deoxyadenosine; KDO(2)-lipid IV(A) with laurate.

Boundary reactions, cytoplasm, both ways: 4,5-dihydroxy-2,3-pentanedione; Produced biomass.

Boundary reactions, extracellular, both ways: meso-2,6-Diaminoheptanedioate; 7-Aminoclonazepam; Acetate; N-acetyl-D-glucosamine; Adenosylcobalamin; 2-Oxoglutarate; L-alanine; L-alanyl-L-aspartate; L-alanyl-L-glutamine; L-alanyl-L-glutamate; L-alanylglycine; L-alanyl-L-histidine; L-alanyl-L-leucine; L-alanyl-L-threonine; 7-Amino Nitrozepam; Arbutin; L-asparagine; L-aspartate; calcium(2+); Cob(I)alamin; Cob(II)alamin; Cadmium; L-cysteinylglycine; Chloramphenicol; Choline; Citrate; Chloride; Carbon dioxide; Co2+; Cu2+; Clonazepam; Fe2+; Fe3+; Ferrichrome; Folate; Formate; D-Fructose; Fumarate; D-Galactose; galactitol; D-Glucosamine; D-glucose; L-glutamine; L-glutamate; Glycine; Glycyl-L-asparagine; Glycyl-L-aspartate; glycine betaine; Gly-Cys; Glycyl-L-glutamine; Glycyl-L-glutamate; Glycylleucine; Glycyl-L-methionine; Glycylphenylalanine; Glycylproline; Glycyl-L-tyrosine; proton; Water; Hexadecanoate (n-C16:0); Hypoxanthine; L-isoleucine; potassium; D-lactate; L-lactate; L-leucine; L-malate; Maltose; D-Mannose; D-Methionine; L-methionine; L-methionyl-L-alanine; L-methionine-R-sulfoxide; L-Methionine Sulfoxide; magnesium; Mn2+; D-Mannitol; Menaquinone 7; Nitrous oxide; Sodium; Nitrosochloramphenicol; Ammonium; Nitric oxide; Nitrate; Nitrazepam, Benzalin, Neozepam; O2; octadecanoate (n-C18:0); oxalate(2-); L-phenylalanine; Protoheme; hydrogenphosphate; Diphosphate; L-proline; Putrescine; Salicin; D-glucitol; L-serine; sulfate; Spermidine; Succinate; Sucrose; Taurine; Thiamin; Trehalose; L-tryptophan; thiosulfate(2-); tetradecanoate (n-C14:0); L-tyrosine; uracil; L-valine; Xanthine; Zinc.

Subsystem: Exchange/demand reaction